AGORA2 Bacillus cereus VD118: Folate metabolism
Organism: Bacillus cereus VD118
29 reactions and 44 genes.

1. 4-amino-4-deoxychorismate synthase, EC 2.6.1.85
   chorismate + L-glutamine -> 4-amino-4-deoxychorismate + L-glutamate  (cytosol)
   Genes: 1053231.3.5880_22.peg or 1053231.3.5881_21.peg

2. 4-aminobenzoate synthase, EC 4.1.3.38
   4-amino-4-deoxychorismate -> 4-Aminobenzoate + H+ + Pyruvate  (cytosol)
   Genes: 1053231.3.5882.peg

3. dihydropteroate synthase, EC 2.5.1.15
   2-Amino-4-hydroxy-6-hydroxymethyl-7,8-dihydropteridine + 4-Aminobenzoate -> Dihydropteroate + H2O  (cytosol)
   Genes: (IIQ_RS28690 or WP_002107320.1) or (WP_002158587.1 or WP_016105169.1)

4. dihydrofolate synthase, EC 6.3.2.12
   ATP + Dihydropteroate + L-glutamate -> ADP + 7,8-Dihydrofolate + H+ + phosphate  (cytosol)
   Genes: 1053231.3.4811_11_19.peg

5. dihydrofolate reductase, EC 1.5.1.3
   7,8-Dihydrofolate + NADP+ <-> Folate + NADPH  (cytosol)
   Genes: WP_016104734.1 or IIQ_RS02580 or IIQ_RS11655

6. Dihydrofolate Reductase, EC 1.5.1.3
   7,8-Dihydrofolate + H+ + NADPH <-> NADP+ + 5,6,7,8-Tetrahydrofolate  (cytosol)
   Genes: 1053231.3.2376_12.peg or 1053231.3.479_12.peg or 1053231.3.569_12.peg or 1053231.3.5883_16.peg

7. 5-Formyltetrahydrofolate:L-glutamate N-formiminotransferase
   5-formyltetrahydrofolate(2-) + L-glutamate <-> H+ + N-Formyl-L-glutamate + 5,6,7,8-Tetrahydrofolate  (cytosol)
   Genes: IIQ_RS20410 or WP_002160723.1

8. TetrahydrofolateL-glutamate gamma-ligase (ADP-forming), EC 6.3.2.17
   ATP + L-glutamate + 5,6,7,8-Tetrahydrofolate -> ADP + H+ + phosphate + Tetrahydrofolyl-[Glu](2)  (cytosol)
   Genes: 1053231.3.4811_11_19.peg

9. Formate-Tetrahydrofolate Ligase, EC 6.3.2.17
   ATP + Formate + 5,6,7,8-Tetrahydrofolate -> 10-Formyltetrahydrofolate + ADP + phosphate  (cytosol)
   Genes: WP_033714770.1 or IIQ_RS11165

10. Folylpolyglutamate Synthetase (10Fthf), EC 6.3.2.17
   10-Formyltetrahydrofolate + ATP + 4 L-glutamate -> 10-formyltetrahydrofolate-[Glu](5) + ADP + 3 H2O + H+ + phosphate  (cytosol)
   Genes: IIQ_RS23325 and IIQ_RS23325

11. Methenyltetrahydrofolate Cyclohydrolase, EC 3.5.4.9
   H2O + 5,10-Methenyltetrahydrofolate <-> 10-Formyltetrahydrofolate + H+  (cytosol)
   Genes: (WP_033714770.1 or IIQ_RS11165) or (IIQ_RS21975 and IIQ_RS21975)

12. Glutamate formiminotransferase (EC 2.1.2.5) @ Glutamate formyltransferase
   5-Formiminotetrahydrofolate + L-glutamate <-> N-Formimidoyl-L-glutamate + H+ + 5,6,7,8-Tetrahydrofolate  (cytosol)
   Genes: WP_002160723.1 or IIQ_RS20410

13. Glycine Cleavage System, EC 2.1.2.10
   Glycine + NAD+ + 5,6,7,8-Tetrahydrofolate -> CO2 + 5,10-Methylenetetrahydrofolate + NADH + Ammonium  (cytosol)
   Genes: IIQ_RS01150 or WP_016103383.1

14. methylenetetrahydrofolate reductase NADPH2, EC 1.5.1.20
   5-Methyltetrahydrofolate + NADP+ <-> 2 H+ + 5,10-Methylenetetrahydrofolate + NADPH  (cytosol)
   Genes: IIQ_RS22350

15. Methylenetetrahydrofolate Dehydrogenase (NADP), EC 1.5.1.5
   5,10-Methylenetetrahydrofolate + NADP+ <-> 5,10-Methenyltetrahydrofolate + NADPH  (cytosol)
   Genes: IIQ_RS21975 and IIQ_RS21975

16. aminomethyltransferase
   5-formyltetrahydrofolate(2-) + H+ <-> H2O + 5,10-Methenyltetrahydrofolate  (cytosol)
   Genes: IIQ_RS01150 or WP_016103383.1

17. rxn03005
   N2-Formyl-N1-(5-phospho-D-ribosyl)glycinamide + 2 H+ + 5,6,7,8-Tetrahydrofolate <-> N1-(5-Phospho-D-ribosyl)glycinamide + H2O + 5,10-Methenyltetrahydrofolate  (cytosol)
   Genes: IIQ_RS01150 or WP_016103383.1

18. dihydropteroate synthase, EC 2.5.1.15
   2-Amino-4-hydroxy-6-hydroxymethyl-7,8-dihydropteridine diphosphate + 4-Aminobenzoate -> Dihydropteroate + Diphosphate  (cytosol)
   Genes: 1053231.3.5883_16.peg

19. alkaline phosphatase (Dihydroneopterin), EC 3.1.3.1
   7,8-dihydroneopterin 3-triphosphate(4-) + 3 H2O -> Dihydroneopterin + 2 H+ + 3 phosphate  (cytosol)
   Genes: IIQ_RS16750 or WP_016103451.1 or WP_016106555.1 or WP_016106471.1 or WP_016105102.1 or WP_016104621.1 or WP_016103844.1 or WP_002203339.1 or IIQ_RS22790 or WP_016105498.1 or WP_016106191.1

20. dihydroneopterin aldolase, EC 4.1.2.25
   Dihydroneopterin -> 2-Amino-4-hydroxy-6-hydroxymethyl-7,8-dihydropteridine + glycolaldehyde  (cytosol)
   Genes: 1053231.3.5884_7.peg

21. 2-amino-4-hydroxy-6-hydroxymethyldihydropteridine diphosphokinase, EC 2.7.6.3
   2-Amino-4-hydroxy-6-hydroxymethyl-7,8-dihydropteridine + ATP -> 2-Amino-4-hydroxy-6-hydroxymethyl-7,8-dihydropteridine diphosphate + AMP + H+  (cytosol)
   Genes: 1053231.3.5885.peg

22. Meso-diaminopimelate D-dehydrogenase, EC 1.4.1.16
   meso-2,6-Diaminoheptanedioate + H2O + NADP+ <-> H+ + L-2-Amino-6-oxopimelate + NADPH + Ammonium  (cytosol)
   Genes: 1053231.3.1627.peg

23. Dihydroneopterin triphosphate pyrophosphatase, EC 3.6.1.-
   7,8-dihydroneopterin 3-triphosphate(4-) + H2O -> Dihydroneopterin monophosphate + H+ + Diphosphate  (cytosol)

24. Dihydroneopterin monophosphate dephosphorylase, EC 3.6.1.-
   Dihydroneopterin monophosphate + H2O -> Dihydroneopterin + phosphate  (cytosol)

25. 5-Formethyltetrahydrofolate Cyclo-Ligase, EC 6.3.3.2
   5-formyltetrahydrofolate(2-) + ATP -> ADP + 5,10-Methenyltetrahydrofolate + phosphate  (cytosol)
   Genes: WP_002111719.1 or IIQ_RS22400 or WP_016106166.1

26. GTP 7, 8-8, 9-Dihydrolase, EC 3.5.4.16
   GTP + H2O -> Formamidopyrimidine nucleoside triphosphate  (cytosol)
   Genes: IIQ_RS08525 or (WP_016105223.1 or IIQ_RS15070)

27. Formamidopyrimidine Nucleoside Triphosphate 7, 8-8, 9-Dihydrolase, EC 3.5.4.16
   Formamidopyrimidine nucleoside triphosphate + H2O -> 2,5-Diaminopyrimidine nucleoside triphosphate + Formate + H+  (cytosol)
   Genes: IIQ_RS08525 or (WP_016105223.1 or IIQ_RS15070)

28. GTP 7, 8-8, 9-Dihydrolase, EC 3.5.4.16
   2,5-Diaminopyrimidine nucleoside triphosphate -> 2,5-Diamino-6-(5-triphosphoryl-3,4-trihydroxy-2-oxopentyl)- amino-4-oxopyrimidine  (cytosol)
   Genes: IIQ_RS08525 or (IIQ_RS15070 or WP_016105223.1)

29. 2-Amino-4-Hydroxy-6- (Erythro-1, 2, 3-Trihydroxypropyl) Dihydropteridine Triphosphate 7, 8-8, 9-Dihydrolase, EC 3.5.4.16
   7,8-dihydroneopterin 3-triphosphate(4-) + H2O -> 2,5-Diamino-6-(5-triphosphoryl-3,4-trihydroxy-2-oxopentyl)- amino-4-oxopyrimidine  (cytosol)
   Genes: IIQ_RS08525 or (IIQ_RS15070 or WP_016105223.1)

Genes: IIQ_RS20410, WP_002160723.1, 1053231.3.5882.peg, 1053231.3.5880_22.peg, 1053231.3.5881_21.peg, IIQ_RS16750, WP_016103451.1, WP_016106555.1, WP_016106471.1, WP_016105102.1, WP_016104621.1, WP_016103844.1, WP_002203339.1, IIQ_RS22790, WP_016105498.1, WP_016106191.1, 1053231.3.1627.peg, WP_016104734.1, IIQ_RS02580, IIQ_RS11655, 1053231.3.2376_12.peg, 1053231.3.479_12.peg, 1053231.3.569_12.peg, 1053231.3.5883_16.peg, 1053231.3.4811_11_19.peg, 1053231.3.5884_7.peg, IIQ_RS28690, WP_002107320.1, WP_002158587.1, WP_016105169.1, IIQ_RS01150, WP_016103383.1, IIQ_RS23325, WP_002111719.1, IIQ_RS22400, WP_016106166.1, WP_033714770.1, IIQ_RS11165, 1053231.3.5885.peg, IIQ_RS22350, IIQ_RS21975, IIQ_RS08525, WP_016105223.1, IIQ_RS15070